One subsystem of WT (anicetdji/metabolic-modelling), a genome-scale metabolic model of Escherichia coli str. K-12 substr. MG1655: 9 reactions and 10 genes.
The model file names no subsystems; reactions are grouped by the subsystem or pathway that their identifiers have in BiGG, VMH, KEGG or MetaCyc, so a group may be only a fragment of its pathway.

1. Glycolaldehyde dehydrogenase, EC 1.2.1.21
   Glycolaldehyde + H2O + Nicotinamide adenine dinucleotide => Glycolate + 2 H+ + Nicotinamide adenine dinucleotide - reduced  (cytosol)
   Genes: aldA

2. Aminomethyltransferase, EC 2.1.2.10
   5-Formyltetrahydrofolate + H+ => H2O + 5,10-Methenyltetrahydrofolate  (cytosol)
   Genes: fau

3. Methenyltetrahydrofolate cyclohydrolase, EC 1.5.1.15, 3.5.4.9
   H2O + 5,10-Methenyltetrahydrofolate <=> 10-Formyltetrahydrofolate + H+  (cytosol)
   Genes: folD

4. Formyltetrahydrofolate deformylase, EC 3.5.1.10
   10-Formyltetrahydrofolate + H2O => Formate + H+ + 5,6,7,8-Tetrahydrofolate  (cytosol)
   Genes: purU

5. Formate-tetrahydrofolate ligase, EC 6.3.4.3
   ATP + Formate + 5,6,7,8-Tetrahydrofolate => 10-Formyltetrahydrofolate + ADP + Phosphate  (cytosol)

6. Glycine Cleavage System, EC 1.4.4.2, 1.8.1.4, 2.1.2.10
   Glycine + Nicotinamide adenine dinucleotide + 5,6,7,8-Tetrahydrofolate => CO2 + 5,10-Methylenetetrahydrofolate + Nicotinamide adenine dinucleotide - reduced + Ammonium  (cytosol)
   Genes: gcvH and gcvP and lpd and gcvT

7. Methylenetetrahydrofolate dehydrogenase (NADP), EC 1.5.1.5
   5,10-Methylenetetrahydrofolate + Nicotinamide adenine dinucleotide phosphate <=> 5,10-Methenyltetrahydrofolate + Nicotinamide adenine dinucleotide phosphate - reduced  (cytosol)
   Genes: folD

8. Tetrahydrofolate aminomethyltransferase, EC 2.1.2.10
   H2O + 5,10-Methenyltetrahydrofolate => 5-Formyltetrahydrofolate + H+  (cytosol)
   Genes: glyA

9. 5,10-methylenetetrahydrofolate reductase (NADH), EC 1.5.1.20
   2 H+ + 5,10-Methylenetetrahydrofolate + Nicotinamide adenine dinucleotide - reduced => 5-Methyltetrahydrofolate + Nicotinamide adenine dinucleotide  (cytosol)
   Genes: metF

Subsystem: Folate Metabolism